One subsystem of ST32115_grampos_2022gapclosed (jeremymchacon/comets_protocols), a genome-scale metabolic model of an organism or community that the file does not name: 4 reactions and 4 genes.
The model file names no subsystems; reactions are grouped by the subsystem or pathway that their identifiers have in BiGG, VMH, KEGG or MetaCyc, so a group may be only a fragment of its pathway.

reaction | equation | compartment | EC | gene rule | PMID
FMN reductase  NADPH dependent | FMN + H+ + NADPH -> NADP+ + Flavin mononucleotide reduced | cytosol | - | - | -
Menaquinol oxidase  71 protons | 2 H+ [cytosol] + 0.5 O2 [cytosol] + Menaquinol 7 [cytosol] -> H2O [cytosol] + 2 H+ [extracellular space] + Menaquinone 7 [cytosol] | several | - | G_ST2845482581 and ST2845482582 | -
NADH dehydrogenase  Menaquinone 7  no proton | H+ + NADH + Menaquinone 7 -> NAD+ + Menaquinol 7 | cytosol | - | ST2845481821 | -
Nitrate reductase | 2 H+ [cytosol] + Nitrate [cytosol] + Menaquinol 7 [cytosol] -> H2O [cytosol] + Nitrite [cytosol] + 2 H+ [extracellular space] + Menaquinone 7 [cytosol] | several | - | ST2845487078 | -

Genes: G_ST2845482581, ST2845482582, ST2845481821, ST2845487078

Subsystem: Membrane bioenergetics